One subsystem of L_acidophilus (behzadk/ParaGEM), a genome-scale metabolic model of an organism or community that the file does not name: 21 reactions and 20 genes.
The model file names no subsystems; reactions are grouped by the subsystem or pathway that their identifiers have in BiGG, VMH, KEGG or MetaCyc, so a group may be only a fragment of its pathway.

1. Phosphoribosylaminoimidazole carboxylase, EC 6.3.4.18
   5-amino-1-(5-phospho-D-ribosyl)imidazole + ATP + Bicarbonate → 5-phosphoribosyl-5-carboxyaminoimidazole + ADP + H+ + Phosphate  (cytosol)
   Genes: AAV43377_1

2. Phosphoribosylaminoimidazole carboxylase (mutase rxn), EC 5.4.99.18
   5-amino-1-(5-phospho-D-ribosyl)imidazole-4-carboxylate ⇌ 5-phosphoribosyl-5-carboxyaminoimidazole  (cytosol)
   Genes: AAV43378_1

3. Aspartate carbamoyltransferase, EC 2.1.3.2
   L-Aspartate + Carbamoyl phosphate → N-Carbamoyl-L-aspartate + H+ + Phosphate  (cytosol)
   Genes: AAV43207_1

4. Dihydroorotase, EC 3.5.2.3
   (S)-Dihydroorotate + H2O ⇌ N-Carbamoyl-L-aspartate + H+  (cytosol)
   Genes: AAV43206_1

5. CTP synthase (glutamine), EC 6.3.4.2
   ATP + L-Glutamine + H2O + UTP → ADP + CTP + L-Glutamate + 2 H+ + Phosphate  (cytosol)
   Genes: AAV42128_1

6. Dihydoorotic acid dehydrogenase (quinone8)
   (S)-Dihydroorotate + Ubiquinone-8 → Orotate + Ubiquinol-8  (cytosol)

7. Orotate phosphoribosyltransferase, EC 2.4.2.10
   Orotidine 5'-phosphate + Diphosphate ⇌ Orotate + 5-Phospho-alpha-D-ribose 1-diphosphate  (cytosol)
   Genes: AAV43212_1

8. Glutamine phosphoribosyldiphosphate amidotransferase, EC 2.4.2.14
   L-Glutamine + H2O + 5-Phospho-alpha-D-ribose 1-diphosphate → L-Glutamate + Diphosphate + 5-Phospho-beta-D-ribosylamine  (cytosol)
   Genes: AAV43372_1

9. Phosphoribosylglycinamide synthase, EC 6.3.4.13
   ATP + Glycine + 5-Phospho-beta-D-ribosylamine ⇌ ADP + N1-(5-Phospho-D-ribosyl)glycinamide + H+ + Phosphate  (cytosol)
   Genes: AAV43368_1

10. Phosphoribosylglycinamide formyltransferase, EC 2.1.2.2
   10-Formyltetrahydrofolate + N1-(5-Phospho-D-ribosyl)glycinamide ⇌ N2-Formyl-N1-(5-phospho-D-ribosyl)glycinamide + H+ + 5,6,7,8-Tetrahydrofolate  (cytosol)
   Genes: AAV43370_1

11. Phosphoribosylaminoimidazolecarboxamide formyltransferase, EC 2.1.2.3
   10-Formyltetrahydrofolate + 5-Amino-1-(5-Phospho-D-ribosyl)imidazole-4-carboxamide ⇌ 5-Formamido-1-(5-phospho-D-ribosyl)imidazole-4-carboxamide + 5,6,7,8-Tetrahydrofolate  (cytosol)
   Genes: AAV43369_1

12. Orotidine-5'-phosphate decarboxylase, EC 4.1.1.23
   H+ + Orotidine 5'-phosphate → CO2 + UMP  (cytosol)
   Genes: AAV43211_1

13. Phosphoribosylaminoimidazolesuccinocarboxamide synthase, EC 6.3.2.6
   5-amino-1-(5-phospho-D-ribosyl)imidazole-4-carboxylate + L-Aspartate + ATP → (S)-2-[5-Amino-1-(5-phospho-D-ribosyl)imidazole-4-carboxamido]succinate + ADP + H+ + Phosphate  (cytosol)
   Genes: AAV43376_1

14. Adenylosuccinate lyase, EC 4.3.2.2
   (S)-2-[5-Amino-1-(5-phospho-D-ribosyl)imidazole-4-carboxamido]succinate ⇌ 5-Amino-1-(5-Phospho-D-ribosyl)imidazole-4-carboxamide + Fumarate  (cytosol)
   Genes: AAV43689_1

15. Adenylsuccinate lyase, EC 4.3.2.2
   N6-(1,2-Dicarboxyethyl)-AMP ⇌ AMP + Fumarate  (cytosol)
   Genes: AAV43689_1

16. Adenylosuccinate synthase, EC 6.3.4.4
   L-Aspartate + GTP + IMP → N6-(1,2-Dicarboxyethyl)-AMP + GDP + 2 H+ + Phosphate  (cytosol)
   Genes: AAV43690_1

17. Guanylate kinase  GMPdATP, EC 2.7.4.8
   DATP + GMP ⇌ DADP + GDP  (cytosol)
   Genes: AAV43152_1

18. GMP reductase, EC 1.7.1.7
   GMP + 2 H+ + NADPH → IMP + NADP+ + Ammonium  (cytosol)
   Genes: AAV43691_1

19. IMP dehydrogenase, EC 1.1.1.205
   H2O + IMP + NAD+ → H+ + NADH + Xanthosine 5'-phosphate  (cytosol)
   Genes: AAV42094_1

20. GMP synthase, EC 6.3.5.2
   ATP + Ammonium + Xanthosine 5'-phosphate → AMP + GMP + 2 H+ + Diphosphate  (cytosol)
   Genes: AAV42898_1

21. GMP synthase, EC 6.3.5.2
   ATP + L-Glutamine + H2O + Xanthosine 5'-phosphate → AMP + L-Glutamate + GMP + 2 H+ + Diphosphate  (cytosol)
   Genes: AAV42138_1 or AAV42684_1 or AAV42898_1

Genes: AAV43689_1, AAV43690_1, AAV43369_1, AAV43377_1, AAV43378_1, AAV43207_1, AAV42128_1, AAV43206_1, AAV43370_1, AAV43152_1, AAV43372_1, AAV43691_1, AAV42898_1, AAV42138_1, AAV42684_1, AAV42094_1, AAV43211_1, AAV43212_1, AAV43368_1, AAV43376_1

Subsystem: Purine and Pyrimidine Biosynthesis